phaeogem Ectocarpus sp6 SP: 1D-myo-inositol hexakisphosphate biosynthesis II (mammalian)
Organism: Ectocarpus
5 reactions and 10 genes.

1. inositol-1,4,5-trisphosphate 3-kinase (2.7.1.127-RXN)
   D-myo-inositol (1,4,5)-trisphosphate + ATP => H+ + D-myo-inositol (1,3,4,5)-tetrakisphosphate + ADP  (cytosol)
   Genes: Ecto_sp6_S_contig21_6476_1

2. inositol-1,3,4,5-tetrakisphosphate 5-phosphatase (RXN-8730)
   D-myo-inositol (1,3,4,5)-tetrakisphosphate + H2O => D-myo-inositol (1,3,4)-trisphosphate + phosphate  (cytosol)
   Genes: (Ecto_sp6_S_contig6_14647_1) or (Ecto_sp6_S_contig3_9101_1) or (Ecto_sp6_S_contig76_16750_1) or (Ecto_sp6_S_contig69_15798_1) or (Ecto_sp6_S_contig104_956_1)

3. ATP:1D-myo-inositol-1,3,4-trisphosphate 6-phosphotransferase (2.7.1.133-RXN)
   D-myo-inositol (1,3,4)-trisphosphate + ATP => H+ + D-myo-inositol (1,3,4,6)-tetrakisphosphate + ADP  (cytosol)
   Genes: (Ecto_sp6_S_contig54_14029_1) or (Ecto_sp6_S_contig18_5155_1) or (Ecto_sp6_S_contig6_14647_1)

4. ATP:1D-myo-inositol-1,3,4,6-tetrakisphosphate 5-phosphotransferase (2.7.1.140-RXN)
   ATP + D-myo-inositol (1,3,4,6)-tetrakisphosphate => H+ + D-myo-inositol 1,3,4,5,6-pentakisphosphate + ADP  (cytosol)
   Genes: Ecto_sp6_S_contig21_6476_1

5. ATP:1D-myo-inositol 1,3,4,5,6-pentakisphosphate 2-phosphotransferase (RXN-7163)
   ATP + D-myo-inositol 1,3,4,5,6-pentakisphosphate => ADP + phytate + H+  (cytosol)
   Genes: (Ecto_sp6_S_contig53_13863_1) or (Ecto_sp6_S_contig44_12350_1)